One subsystem of AGORA2 Helicobacter pylori GAM239Bi, a genome-scale metabolic model of Helicobacter pylori GAM239Bi, version 2.01: 10 reactions and 12 genes.
Reactions are grouped by the subsystem they have in other AGORA2 strains.

reaction | equation | compartment | EC | gene rule | PMID
Fructose-2, 6-Bisphosphate 2-Phosphatase | beta-D-fructofuranose 2,6-bisphosphate(4-) + H2O => D-Fructose 6-phosphate + phosphate | cytoplasm | 3.1.3.46 | WP_001943359.1 | -
Mannose-6-Phosphate Isomerase | D-Mannose 6-phosphate <=> D-Fructose 6-phosphate | cytoplasm | 5.3.1.8 | HMPREF1406_RS07210 | -
Mannose-1-Phosphate Guanylyltransferase (GDP) | GDP + H+ + D-Mannose 1-phosphate => GDP-alpha-D-mannose(2-) + phosphate | cytoplasm | 2.7.7.22 | HMPREF1406_RS07210 or HMPREF1406_RS07210 | -
GDP-D-Mannose Dehydratase | GDP-alpha-D-mannose(2-) => GDP-4-dehydro-6-deoxy-alpha-D-mannose(2-) + H2O | cytoplasm | 4.2.1.47 | HMPREF1406_RS07205 or WP_001943410.1 | -
GDP-L-Fucose Synthase | GDP-4-dehydro-6-deoxy-alpha-D-mannose(2-) + H+ + NADPH => GDP-L-fucose(2-) + NADP+ | cytoplasm | 1.1.1.271 | HMPREF1406_RS07200 | -
Phosphomannomutase | D-Mannose 1-phosphate <=> D-Mannose 6-phosphate | cytoplasm | 5.4.2.8 | HMPREF1406_RS02890 | -
salicylaldehyde:NAD+ oxidoreductase | H2O + NAD+ + Salicylaldehyde <=> 2 H+ + NADH + Salicylic acid, o-Hydroxybenzoic acid | cytoplasm | - | HMPREF1406_RS04200 or WP_001942906.1 | -
xylose isomerase | D-glucose <=> D-Fructose | cytoplasm | 5.3.1.5 | WP_000957620.1 or HMPREF1406_RS03035 | -
Ketohexokinase | ATP + D-Fructose => ADP + D-Fructose 1-phosphate + H+ | cytoplasm | 2.7.1.3 | WP_001943705.1 | -
D-Fructose 1-Phosphate D-Glyceraldehyde-3-Phosphate-Lyase | D-Fructose 1-phosphate <=> Dihydroxyacetone phosphate + D-Glyceraldehyde | cytoplasm | 4.1.2.13 | HMPREF1406_RS06545 | -

Genes: HMPREF1406_RS06545, WP_001943359.1, HMPREF1406_RS07200, HMPREF1406_RS07205, WP_001943410.1, WP_001943705.1, HMPREF1406_RS07210, HMPREF1406_RS02890, HMPREF1406_RS04200, WP_001942906.1, WP_000957620.1, HMPREF1406_RS03035

Subsystem: Fructose and mannose metabolism